Lactobacillus paracasei COM0101 (Tjmoutinho/Lactobacillus): Pantothenate and CoA biosynthesis
Organism: Lacticaseibacillus paracasei COM0101
11 reactions and 7 genes.
The model file names no subsystems; reactions are grouped by the subsystem or pathway that their identifiers have in BiGG, VMH, KEGG or MetaCyc, so a group may be only a fragment of its pathway.

reaction | equation | compartment | EC | gene rule | PMID
rxn06023_c: CoA:apo-[acyl-carrier-protein] pantetheinephosphotransferase | CoA + apo-ACP <-> Adenosine 3-5-bisphosphate + ACP | cytosol | 2.7.8.-, 2.7.8.7 | 1226299_._3_._peg_._2937 | -
rxn12510_c: ATP:pantothenate 4'-phosphotransferase | ATP + PAN <-> ADP + H+ + 4-phosphopantothenate | cytosol | 2.7.1.33 | 1226299_._3_._peg_._2174 or 1226299_._3_._peg_._2174 | -
rxn09177_c: (R)-4'-Phosphopantothenate:L-cysteine ligase | CTP + L-Cysteine + 4-phosphopantothenate -> PPi + CMP + 2 H+ + (R)-4'-Phosphopantothenoyl-L-cysteine | cytosol | 6.3.2.5 | 1226299_._3_._peg_._1488 | -
rxn03047_c: ATP:pantothenate 4'-phosphotransferase | ATP + N-Pantothenoylcysteine <-> ADP + H+ + (R)-4'-Phosphopantothenoyl-L-cysteine | cytosol | 2.7.1.33 | 1226299_._3_._peg_._2174 | -
rxn02341_c: N-[(R)-4'-Phosphopantothenoyl]-L-cysteine carboxy-lyase | H+ + (R)-4'-Phosphopantothenoyl-L-cysteine -> CO2 + Phosphopantetheine | cytosol | 4.1.1.36 | 1226299_._3_._peg_._1488 and 1226299_._3_._peg_._1488 | -
rxn02175_c: ATP:pantetheine-4'-phosphate adenylyltransferase | ATP + Phosphopantetheine <-> PPi + Dephospho-CoA | cytosol | 2.7.7.3 | 1226299_._3_._peg_._2238 | -
rxn00100_c: ATP:dephospho-CoA 3'-phosphotransferase | ATP + Dephospho-CoA -> ADP + CoA + H+ | cytosol | 2.7.1.24 | 1226299_._3_._peg_._1327 | -
rxn02128_c: ATP:pantothenate 4'-phosphotransferase | ATP + Pantetheine <-> ADP + H+ + Phosphopantetheine | cytosol | 2.7.1.33, 2.7.1.34 | 1226299_._3_._peg_._2174 | -
rxn12512_c: (R)-4'-Phosphopantothenate:L-cysteine ligase | ATP + L-Cysteine + 4-phosphopantothenate -> PPi + AMP + 2 H+ + (R)-4'-Phosphopantothenoyl-L-cysteine | cytosol | 6.3.2.5, 6.3.2.51 | 1226299_._3_._peg_._1488 | -
rxn01790_c: (R)-Pantoate:NADP+ 2-oxidoreductase | NADP + Pantoate <-> NADPH + H+ + 2-Dehydropantoate | cytosol | 1.1.1.169 | 1226299_._3_._peg_._301 or 1226299_._3_._peg_._301 | -
rxn00912_c: 5,10-Methylenetetrahydrofolate:3-methyl-2-oxobutanoate hydroxymethyltransferase | H2O + 3-Methyl-2-oxobutanoate + 5-10-Methylenetetrahydrofolate <-> Tetrahydrofolate + 2-Dehydropantoate | cytosol | 2.1.2.11 | 1226299_._3_._peg_._971 | -

Genes: 1226299_._3_._peg_._1488, 1226299_._3_._peg_._1327, 1226299_._3_._peg_._2238, 1226299_._3_._peg_._2937, 1226299_._3_._peg_._2174, 1226299_._3_._peg_._301, 1226299_._3_._peg_._971